Cardiolipin Biosynthesis CL(22:6(4Z,7Z,10Z,13Z,16Z,19Z)/22:5(7Z,10Z,13Z,16Z,19Z)/22:6(4Z,7Z,10Z,13Z,16Z,19Z)/18:2(9Z,12Z)) (SMP0255714)

Organism: Homo sapiens
Category: Metabolite Pathway / Metabolic

Description:
Cardiolipin (CL) is an important component of the inner mitochondrial membrane where it constitutes about 20% of the total lipid composition. It is essential for the optimal function of numerous enzymes that are involved in mitochondrial energy metabolism (Wikipedia). Cardiolipin biosynthesis occurs mainly in the mitochondria, but there also exists an alternative synthesis route for CDP-diacylglycerol that takes place in the endoplasmic reticulum. This second route may supplement this pathway. All membrane-localized enzymes are coloured dark green in the image. First, dihydroxyacetone phosphate (or glycerone phosphate) from glycolysis is used by the cytosolic enzyme glycerol-3-phosphate dehydrogenase [NAD(+)] to synthesize sn-glycerol 3-phosphate. Second, the mitochondrial outer membrane enzyme glycerol-3-phosphate acyltransferase esterifies an acyl-group to the sn-1 position of sn-glycerol 3-phosphate to form 1-acyl-sn-glycerol 3-phosphate (lysophosphatidic acid or LPA). Third, the enzyme 1-acyl-sn-glycerol-3-phosphate acyltransferase converts LPA into phosphatidic acid (PA or 1,2-diacyl-sn-glycerol 3-phosphate) by esterifying an acyl-group to the sn-2 position of the glycerol backbone. PA is then transferred to the inner mitochondrial membrane to continue cardiolipin synthesis. Fourth, magnesium-dependent phosphatidate cytidylyltransferase catalyzes the conversion of PA into CDP-diacylglycerol. Fifth, CDP-diacylglycerol--glycerol-3-phosphate 3-phosphatidyltransferase synthesizes phosphatidylglycerophosphate (PGP). Sixth, phosphatidylglycerophosphatase and protein-tyrosine phosphatase dephosphorylates PGP to form phosphatidylglycerol (PG). Last, cardiolipin synthase catalyzes the synthesis of cardiolipin by transferring a phosphatidyl group from a second CDP-diacylglycerol to PG. It requires a divalent metal cation cofactor.

Reactions among these elements:
1. Dihydroxyacetone phosphate + NADH => Glycerol 3-phosphate + NAD; catalysed by Glycerol-3-phosphate dehydrogenase [NAD(+)], cytoplasmic (GPD1)
2. Docosahexaenoyl-CoA + Glycerol 3-phosphate => Coenzyme A + LysoPA(22:6(4Z,7Z,10Z,13Z,16Z,19Z)/0:0); catalysed by Glycerol-3-phosphate acyltransferase (GPAM)
3. LysoPA(22:6(4Z,7Z,10Z,13Z,16Z,19Z)/0:0) + Clupanodonoyl-CoA => PA(22:6(4Z,7Z,10Z,13Z,16Z,19Z)/22:5(7Z,10Z,13Z,16Z,19Z)) + Coenzyme A; catalysed by 1-Acyl-sn-glycerol-3-phosphate acyltransferase epsilon (AGPAT5)
4. Cytidine triphosphate + PA(22:6(4Z,7Z,10Z,13Z,16Z,19Z)/22:5(7Z,10Z,13Z,16Z,19Z)) => Pyrophosphate + CDP-DG(22:6(4Z,7Z,10Z,13Z,16Z,19Z)/22:5(7Z,10Z,13Z,16Z,19Z)); catalysed by Phosphatidate cytidylyltransferase 2 (CDS2)
5. CDP-DG(22:6(4Z,7Z,10Z,13Z,16Z,19Z)/22:5(7Z,10Z,13Z,16Z,19Z)) + Glycerol 3-phosphate => PGP(22:6(4Z,7Z,10Z,13Z,16Z,19Z)/22:5(7Z,10Z,13Z,16Z,19Z)) + Cytidine monophosphate; catalysed by CDP-diacylglycerol--glycerol-3-phosphate 3-phosphatidyltransferase, mitochondrial (PGS1)

Proteins:
Glycerol-3-phosphate dehydrogenase [NAD(+)], cytoplasmic (GPD1, P21695); 1-Acyl-sn-glycerol-3-phosphate acyltransferase epsilon (AGPAT5, Q9NUQ2); Phosphatidate cytidylyltransferase 2 (CDS2, O95674); CDP-diacylglycerol--glycerol-3-phosphate 3-phosphatidyltransferase, mitochondrial (PGS1, Q32NB8); Phosphatidylglycerophosphatase and protein-tyrosine phosphatase 1 (PTPMT1, Q8WUK0); Cardiolipin synthase (CRLS1, Q9UJA2); Glycerol-3-phosphate acyltransferase

Genes in the diagram:
GPAM

Metabolites:
CDP-DG(22:6(4Z,7Z,10Z,13Z,16Z,19Z)/18:2(9Z,12Z)); CDP-DG(22:6(4Z,7Z,10Z,13Z,16Z,19Z)/22:5(7Z,10Z,13Z,16Z,19Z)); Clupanodonoyl-CoA; Coenzyme A; Cytidine monophosphate; Cytidine triphosphate; Dihydroxyacetone phosphate; Docosahexaenoyl-CoA; Glycerol 3-phosphate; Hydrogen Ion; LysoPA(22:6(4Z,7Z,10Z,13Z,16Z,19Z)/0:0); NAD; NADH; PA(22:6(4Z,7Z,10Z,13Z,16Z,19Z)/22:5(7Z,10Z,13Z,16Z,19Z)); PG(16:0/16:0); PGP(22:6(4Z,7Z,10Z,13Z,16Z,19Z)/22:5(7Z,10Z,13Z,16Z,19Z)); Phosphate; Pyrophosphate; Water

References:
PMID 16678169, PMID 21173190, PMID 22409430, PMID 18238778, PMID 16460752, PMID 24549054, PMID 7772607, PMID 14702039, PMID 17974005